Cardiolipin Biosynthesis CL(20:5(5Z,8Z,11Z,14Z,17Z)/18:1(9Z)/18:1(9Z)/20:4(5Z,8Z,11Z,14Z)) (SMP0700223)

Organism: Rattus norvegicus
Category: Metabolite Pathway / Metabolic

Description
Cardiolipin (CL) is an important component of the inner mitochondrial membrane where it constitutes about 20% of the total lipid composition. It is essential for the optimal function of numerous enzymes that are involved in mitochondrial energy metabolism (Wikipedia). Cardiolipin biosynthesis occurs mainly in the mitochondria, but there also exists an alternative synthesis route for CDP-diacylglycerol that takes place in the endoplasmic reticulum. This second route may supplement this pathway. All membrane-localized enzymes are coloured dark green in the image. First, dihydroxyacetone phosphate (or glycerone phosphate) from glycolysis is used by the cytosolic enzyme glycerol-3-phosphate dehydrogenase [NAD(+)] to synthesize sn-glycerol 3-phosphate. Second, the mitochondrial outer membrane enzyme glycerol-3-phosphate acyltransferase esterifies an acyl-group to the sn-1 position of sn-glycerol 3-phosphate to form 1-acyl-sn-glycerol 3-phosphate (lysophosphatidic acid or LPA). Third, the enzyme 1-acyl-sn-glycerol-3-phosphate acyltransferase converts LPA into phosphatidic acid (PA or 1,2-diacyl-sn-glycerol 3-phosphate) by esterifying an acyl-group to the sn-2 position of the glycerol backbone. PA is then transferred to the inner mitochondrial membrane to continue cardiolipin synthesis. Fourth, magnesium-dependent phosphatidate cytidylyltransferase catalyzes the conversion of PA into CDP-diacylglycerol. Fifth, CDP-diacylglycerol--glycerol-3-phosphate 3-phosphatidyltransferase synthesizes phosphatidylglycerophosphate (PGP). Sixth, phosphatidylglycerophosphatase and protein-tyrosine phosphatase dephosphorylates PGP to form phosphatidylglycerol (PG). Last, cardiolipin synthase catalyzes the synthesis of cardiolipin by transferring a phosphatidyl group from a second CDP-diacylglycerol to PG. It requires a divalent metal cation cofactor.

References
PMID 15057822, PMID 22673903, PMID 15489334, PMID 15632090